iYL1228 (lolmomarchal/BMI_206_project): Tyrosine, Tryptophan, and Phenylalanine Metabolism
Organism: Klebsiella pneumoniae subsp. pneumoniae MGH 78578
21 reactions and 25 genes.

- D-Erythrose 4-phosphate + H2O + Phosphoenolpyruvate -> 2-Dehydro-3-deoxy-D-arabino-heptonate 7-phosphate + Phosphate in the cytoplasm. 3-deoxy-D-arabino-heptulosonate 7-phosphate synthetase, encoded by KPN_02923 or KPN_00758 or KPN_02162.
- 2-Dehydro-3-deoxy-D-arabino-heptonate 7-phosphate -> 3-Dehydroquinate + Phosphate in the cytoplasm. 3-dehydroquinate synthase, encoded by KPN_03760.
- 3-Dehydroquinate -> 3-Dehydroshikimate + H2O in the cytoplasm. 3-dehydroquinate dehydratase, irreversible, encoded by KPN_00073.
- 3-Dehydroshikimate + H+ + NADPH <-> NADP+ + Shikimate in the cytoplasm. shikimate dehydrogenase, encoded by KPN_03682 or KPN_00075.
- ATP + Shikimate -> ADP + H+ + Shikimate 5-phosphate in the cytoplasm. shikimate kinase, encoded by KPN_03761 or KPN_00332.
- Phosphoenolpyruvate + Shikimate 5-phosphate <-> 5-O-(1-Carboxyvinyl)-3-phosphoshikimate + Phosphate in the cytoplasm. 3-phosphoshikimate 1-carboxyvinyltransferase, encoded by KPN_00936.
- 5-O-(1-Carboxyvinyl)-3-phosphoshikimate -> Chorismate + Phosphate in the cytoplasm. chorismate synthase, encoded by KPN_02719.
- Chorismate + L-Glutamine -> Anthranilate + L-Glutamate + H+ + Pyruvate in the cytoplasm. anthranilate synthase, encoded by KPN_01256 and KPN_01257.
- Acetyl-CoA + Anthranilate -> N-Acetylanthranilate + CoA in the cytoplasm. acetyl-CoA:anthranilate acetyltransferase, encoded by KPN_01884.
- Anthranilate + 5-Phospho-alpha-D-ribose 1-diphosphate -> Diphosphate + N-(5-Phospho-D-ribosyl)anthranilate in the cytoplasm. anthranilate phosphoribosyltransferase, encoded by KPN_01256.
- N-(5-Phospho-D-ribosyl)anthranilate -> 1-(2-Carboxyphenylamino)-1-deoxy-D-ribulose 5-phosphate in the cytoplasm. phosphoribosylanthranilate isomerase (irreversible), encoded by KPN_01255.
- 1-(2-Carboxyphenylamino)-1-deoxy-D-ribulose 5-phosphate + H+ -> C'-(3-Indolyl)-glycerol 3-phosphate + CO2 + H2O in the cytoplasm. indole-3-glycerol-phosphate synthase, encoded by KPN_01255.
- C'-(3-Indolyl)-glycerol 3-phosphate + L-Serine -> Glyceraldehyde 3-phosphate + H2O + L-Tryptophan in the cytoplasm. tryptophan synthase (indoleglycerol phosphate), encoded by KPN_01254 and KPN_01253.
- C'-(3-Indolyl)-glycerol 3-phosphate -> Glyceraldehyde 3-phosphate + Indole in the cytoplasm. tryptophan synthase (indoleglycerol phosphate), encoded by KPN_01254 and KPN_01253.
- Indole + L-Serine -> H2O + L-Tryptophan in the cytoplasm. tryptophan synthase (indole), encoded by KPN_01254 and KPN_01253.
- 2-Oxoglutarate + L-Phenylalanine <-> L-Glutamate + Phenylpyruvate in the cytoplasm. phenylalanine transaminase, encoded by KPN_00645 or KPN_00955 or KPN_01365 or KPN_04441 or KPN_04269.
- 2-Oxoglutarate + L-Tyrosine <-> 3-(4-Hydroxyphenyl)pyruvate + L-Glutamate in the cytoplasm. tyrosine transaminase, encoded by KPN_01365 or KPN_04441 or KPN_00645 or KPN_00955.
- Chorismate -> Prephenate in the cytoplasm. chorismate mutase, encoded by KPN_02920 or KPN_02922.
- NAD+ + Prephenate -> 3-(4-Hydroxyphenyl)pyruvate + CO2 + NADH in the cytoplasm. prephenate dehydrogenase, encoded by KPN_02922.
- H+ + Prephenate -> CO2 + H2O + Phenylpyruvate in the cytoplasm. prephenate dehydratase, encoded by KPN_02920.
- H2O + Phosphotyrosine -> Phosphate + L-Tyrosine in the periplasm. phospho-L-tyrosine phosphatase (periplasmic), encoded by KPN_04442.